A KEGG organism pathway
Organism: Burkholderia thailandensis 2002721643 (Prokaryotes > Bacteria > Betaproteobacteria > Burkholderia)
Projected from a reference pathway through KEGG orthologs, so not all of it need apply to this organism.

Reaction sequence 1
1) D-Fructose 6-phosphate => D-Glucosamine 6-phosphate. L-Glutamine + D-Fructose 6-phosphate <=> L-Glutamate + D-Glucosamine 6-phosphate (R00768, EC 2.6.1.16). Catalysed by glutamine---fructose-6-phosphate transaminase (isomerizing): glmS (BG87_251), BG87_95, glmS (BG87_5472).
2) D-Glucosamine 6-phosphate <=> alpha-D-Glucosamine 1-phosphate. alpha-D-Glucosamine 1-phosphate <=> D-Glucosamine 6-phosphate (R02060, EC 5.4.2.10). Catalysed by phosphoglucosamine mutase: glmM (BG87_2671).
3) alpha-D-Glucosamine 1-phosphate => N-Acetyl-alpha-D-glucosamine 1-phosphate. Acetyl-CoA + alpha-D-Glucosamine 1-phosphate <=> CoA + N-Acetyl-alpha-D-glucosamine 1-phosphate (R05332, EC 2.3.1.157). Catalysed by bifunctional UDP-N-acetylglucosamine pyrophosphorylase / glucosamine-1-phosphate N-acetyltransferase: glmU (BG87_250).
4) N-Acetyl-alpha-D-glucosamine 1-phosphate => UDP-N-acetyl-alpha-D-glucosamine. UTP + N-Acetyl-alpha-D-glucosamine 1-phosphate <=> Diphosphate + UDP-N-acetyl-alpha-D-glucosamine (R00416, EC 2.7.7.23). Catalysed by bifunctional UDP-N-acetylglucosamine pyrophosphorylase / glucosamine-1-phosphate N-acetyltransferase: glmU.
5) UDP-N-acetyl-alpha-D-glucosamine => UDP-N-acetyl-3-(1-carboxyvinyl)-D-glucosamine. Phosphoenolpyruvate + UDP-N-acetyl-alpha-D-glucosamine <=> UDP-N-acetyl-3-(1-carboxyvinyl)-D-glucosamine + Orthophosphate (R00660, EC 2.5.1.7). Catalysed by UDP-N-acetylglucosamine 1-carboxyvinyltransferase: BG87_4151, murA (BG87_891).
6) UDP-N-acetyl-3-(1-carboxyvinyl)-D-glucosamine => UDP-N-acetylmuramate. UDP-N-acetylmuramate + NAD+ <=> UDP-N-acetyl-3-(1-carboxyvinyl)-D-glucosamine + NADH + H+ (R03191, EC 1.3.1.98). Catalysed by UDP-N-acetylmuramate dehydrogenase: murB (BG87_3165). Alternatively: UDP-N-acetylmuramate + NADP+ <=> UDP-N-acetyl-3-(1-carboxyvinyl)-D-glucosamine + NADPH + H+ (R03192, EC 1.3.1.98). Catalysed by UDP-N-acetylmuramate dehydrogenase: murB.

Reaction sequence 2
1) 1,6-Anhydro-N-acetyl-beta-muramate => N-Acetylmuramic acid 6-phosphate. ATP + 1,6-Anhydro-N-acetyl-beta-muramate + H2O <=> ADP + N-Acetylmuramic acid 6-phosphate (R12755, EC 2.7.1.170). Catalysed by anhydro-N-acetylmuramic acid kinase: BG87_1129.
2) N-Acetylmuramic acid 6-phosphate => N-Acetylmuramate. N-Acetylmuramic acid 6-phosphate + H2O <=> N-Acetylmuramate + Orthophosphate (R11785, EC 3.1.3.105). Catalysed by N-acetyl-D-muramate 6-phosphate phosphatase: gph (BG87_1528).
3) N-Acetylmuramate => N-Acetylmuramic acid alpha-1-phosphate. N-Acetylmuramate + ATP <=> N-Acetylmuramic acid alpha-1-phosphate + ADP (R11024, EC 2.7.1.221). Catalysed by N-acetylmuramate 1-kinase: BG87_3319.
4) N-Acetylmuramic acid alpha-1-phosphate => UDP-N-acetylmuramate. N-Acetylmuramic acid alpha-1-phosphate + UTP <=> UDP-N-acetylmuramate + Diphosphate (R11025, EC 2.7.7.99). Catalysed by N-acetyl-alpha-D-muramate 1-phosphate uridylyltransferase: BG87_3320.

Reaction sequence 3
1) alpha-D-Glucose => alpha-D-Glucose 6-phosphate. ATP + alpha-D-Glucose <=> ADP + alpha-D-Glucose 6-phosphate (R01786, EC 2.7.1.2). Catalysed by glucokinase: glk (BG87_1447).
2) alpha-D-Glucose 6-phosphate <=> D-Glucose 1-phosphate. D-Glucose 1-phosphate <=> alpha-D-Glucose 6-phosphate (R00959, EC 5.4.2.2). Catalysed by phosphomannomutase / phosphoglucomutase: BG87_1385.
3) D-Glucose 1-phosphate <=> UDP-glucose. UTP + D-Glucose 1-phosphate <=> Diphosphate + UDP-glucose (R00289, EC 2.7.7.9). Catalysed by UTP--glucose-1-phosphate uridylyltransferase: galU (BG87_1251), galU (BG87_3444), galU (BG87_2527).

Reaction sequence 4
1) D-Fructose 6-phosphate <=> D-Mannose 6-phosphate. D-Mannose 6-phosphate <=> D-Fructose 6-phosphate (R00772, EC 5.3.1.8). Catalysed by mannose-1-phosphate guanylyltransferase / mannose-6-phosphate isomerase: BG87_5669, BG87_1212, BG87_20.
2) D-Mannose 6-phosphate <=> D-Mannose 1-phosphate (R01818, EC 5.4.2.8). Catalysed by phosphomannomutase / phosphoglucomutase: BG87_1385.
3) D-Mannose 1-phosphate <=> GDP-mannose. GTP + D-Mannose 1-phosphate <=> Diphosphate + GDP-mannose (R00885, EC 2.7.7.13). Catalysed by mannose-1-phosphate guanylyltransferase / mannose-6-phosphate isomerase: BG87_5669, BG87_1212, BG87_20.
4) GDP-mannose => GDP-4-dehydro-6-deoxy-D-mannose. GDP-mannose <=> GDP-4-dehydro-6-deoxy-D-mannose + H2O (R00888, EC 4.2.1.47). Catalysed by GDPmannose 4,6-dehydratase: gmd (BG87_1219), gmd (BG87_3437).
5) GDP-4-dehydro-6-deoxy-D-mannose => GDP-4-amino-4,6-dideoxy-alpha-D-mannose. GDP-4-amino-4,6-dideoxy-alpha-D-mannose + 2-Oxoglutarate <=> GDP-4-dehydro-6-deoxy-D-mannose + L-Glutamate (R10460, EC 2.6.1.102). Catalysed by perosamine synthetase: BG87_4720.

Further reactions
- UDP-glucose => UDP-glucuronate. UDP-glucose + H2O + 2 NAD+ <=> UDP-glucuronate + 2 NADH + 2 H+ (R00286, EC 1.1.1.22). Catalysed by UDPglucose 6-dehydrogenase: BG87_5671, BG87_1541.
- UDP-N-acetyl-alpha-D-glucosamine <=> UDP-N-acetyl-D-mannosamine (R00420, EC 5.1.3.14). Catalysed by UDP-N-acetylglucosamine 2-epimerase (non-hydrolysing): BG87_5465.
- Chitin => N-Acetyl-D-glucosamine. Chitin + H2O <=> N-Acetyl-D-glucosamine + Chitin (R01206, EC 3.2.1.14). Catalysed by chitinase: BG87_2302.
- N-Acetyl-D-glucosamine 6-phosphate => D-Glucosamine 6-phosphate. N-Acetyl-D-glucosamine 6-phosphate + H2O <=> D-Glucosamine 6-phosphate + Acetate (R02059, EC 3.5.1.25). Catalysed by N-acetylglucosamine-6-phosphate deacetylase: nagA (BG87_96).
- N-Acetyl-D-glucosamine => N-Acetyl-D-glucosamine 6-phosphate. Protein N(pi)-phospho-L-histidine + N-Acetyl-D-glucosamine <=> Protein histidine + N-Acetyl-D-glucosamine 6-phosphate (R05199, EC 2.7.1.193). Catalysed by N-acetylglucosamine PTS system EIICBA or EIICB component: nagE (BG87_93).
- N-Acetyl-D-glucosamine => N-Acetyl-alpha-D-glucosamine 1-phosphate. N-Acetyl-D-glucosamine + ATP <=> N-Acetyl-alpha-D-glucosamine 1-phosphate + ADP (R08968, EC 2.7.1.162, 2.7.1.-). Catalysed by N-acetylmuramate 1-kinase: BG87_3319.
- D-Glucosamine => D-Glucosamine 6-phosphate. ATP + D-Glucosamine <=> ADP + D-Glucosamine 6-phosphate (R01961, EC 2.7.1.8). Catalysed by glucosamine kinase: BG87_691.
- Chitin => Chitobiose. Chitin + H2O <=> Chitobiose + Chitin (R02334, EC 3.2.1.14). Catalysed by chitinase: BG87_2302.
- Chitobiose => N-Acetyl-D-glucosamine. Chitobiose + H2O <=> 2 N-Acetyl-D-glucosamine (R00022, EC 3.2.1.52). Catalysed by beta-N-acetylhexosaminidase: BG87_1633, BG87_2561; hexosaminidase: BG87_92.
- alpha-D-Glucose 6-phosphate <=> beta-D-Fructose 6-phosphate (R02740, EC 5.3.1.9). Catalysed by glucose-6-phosphate isomerase: BG87_2036.
- alpha-D-Glucose 6-phosphate <=> D-Fructose 6-phosphate (R13199, EC 5.3.1.9). Catalysed by glucose-6-phosphate isomerase: BG87_2036.
- D-Glucose 1-phosphate <=> CDP-glucose. CTP + D-Glucose 1-phosphate <=> Diphosphate + CDP-glucose (R00956, EC 2.7.7.33). Catalysed by glucose-1-phosphate cytidylyltransferase: rfbF (BG87_4723).
- D-Mannose => D-Mannose 6-phosphate. Protein N(pi)-phospho-L-histidine + D-Mannose <=> Protein histidine + D-Mannose 6-phosphate (R02630, EC 2.7.1.191). Catalysed by mannose PTS system EIIA component: BG87_132.
- D-Fructose => D-Fructose 6-phosphate. ATP + D-Fructose <=> ADP + D-Fructose 6-phosphate (R00760, EC 2.7.1.4). Catalysed by fructokinase: BG87_243, BG87_3203.

Other genes on the map
- BG87_2093: glycosyltransferase like 2 family protein [K10012; EC 2.4.2.53]
- BG87_2090: polysaccharide deacetylase family protein [K13014; EC 3.5.1.-]
- BG87_1220: 3-beta hydroxysteroid dehydrogenase/isomerase family protein [K22252; EC 1.1.1.135]
- BG87_3435: 3-beta hydroxysteroid dehydrogenase/isomerase family protein [K22252; EC 1.1.1.135]
- rfbG (BG87_4722): CDP-glucose 4,6-dehydratase [K01709; EC 4.2.1.45]
- ddhC (BG87_4721): CDP-4-keto-6-deoxy-D-glucose-3-dehydrase [K12452; EC 1.17.1.1]
- BG87_3103: 2Fe-2S iron-sulfur cluster binding domain protein [K00523; EC 1.17.1.1]

Compounds on the reference map, across all species
UDP-glucose; D-Glucose; UDP-N-acetyl-alpha-D-glucosamine; UDP-alpha-D-galactose; D-Fructose 6-phosphate; D-Fructose; GDP-mannose; D-Glucose 1-phosphate; CMP-N-acetylneuraminate; N-Acetyl-D-glucosamine; D-Mannose; UDP-glucuronate; D-Xylose; UDP-D-xylose; D-Glucuronate; UDP-N-acetyl-D-galactosamine; D-Arabinose; L-Arabinose; alpha-D-Glucose; N-Acetylneuraminate; D-Mannose 6-phosphate; GDP-L-fucose; D-Glucosamine; D-Galacturonate; D-Glucosamine 6-phosphate; N-Acetyl-D-glucosamine 6-phosphate; GDP-glucose; alpha-D-Galactose 1-phosphate; Chitin; ADP-glucose; CDP-glucose; UDP-D-galacturonate; D-Mannose 1-phosphate; N-Acetyl-D-mannosamine; alpha-D-Glucose 6-phosphate; Pectin; Chitosan; UDP-L-arabinose; GDP-D-mannuronate; alpha-D-Galactose; Ferricytochrome b5; Ferrocytochrome b5; L-Fucose; UDP-N-acetylmuramate; N-Acetyl-D-galactosamine; UDP-N-acetyl-D-mannosamine; CDP-4-dehydro-6-deoxy-D-glucose; GDP-4-dehydro-6-deoxy-D-mannose; UDP-apiose; Chitobiose; CDP-abequose; UDP-L-rhamnose; GDP-L-galactose; 1,4-beta-D-Xylan; Arabinan; N-Acetylmuramate; GDP-6-deoxy-D-talose; L-Fucose 1-phosphate; GDP-6-deoxy-D-mannose; N-Glycoloyl-neuraminate; CDP-3,6-dideoxy-D-glucose; CDP-3,6-dideoxy-D-mannose; CMP-N-glycoloylneuraminate; UDP-alpha-D-galactofuranose; beta-L-Arabinose 1-phosphate; 1-Phospho-alpha-D-galacturonate; UDP-4-dehydro-6-deoxy-D-glucose; N-Acetyl-D-mannosamine 6-phosphate; CDP-4-dehydro-3,6-dideoxy-D-glucose; N-Acetyl-alpha-D-glucosamine 1-phosphate; UDP-N-acetyl-2-amino-2-deoxy-D-glucuronate; UDP-2-acetamido-4-dehydro-2,6-dideoxyglucose; UDP-2-acetamido-4-amino-2,4,6-trideoxy-alpha-D-glucose; UDP-N-acetyl-3-(1-carboxyvinyl)-D-glucosamine; D-Glucuronate 1-phosphate; D-Glucosaminide; alpha-D-Glucosamine 1-phosphate; UDP-N-acetyl-D-mannosaminouronate; N-Acetylneuraminate 9-phosphate; D-Galactosamine 6-phosphate; UDP-6-sulfoquinovose; UDP-N-acetyl-D-galactosaminuronic acid; GDP-L-gulose; UDP-L-Ara4N; UDP-L-Ara4FN; UDP-L-Ara4O; Undecaprenyl phosphate alpha-L-Ara4FN; Undecaprenyl phosphate alpha-L-Ara4N; alpha-D-Arabinopyranose 1-phosphate; N-Acetylmuramic acid 6-phosphate; GDP-D-arabinopyranose; CDP-4-dehydro-3,6-dideoxy-D-glucose epimer; CDP-ascarylose; UDP-4-keto-rhamnose; N-Acetyl-alpha-D-galactosamine 1-phosphate; UDP-L-arabinofuranose; UDP-2,3-diacetamido-2,3-dideoxy-alpha-D-glucuronate; UDP-2,3-diacetamido-2,3-dideoxy-alpha-D-mannuronate; 1,6-Anhydro-N-acetyl-beta-muramate; UDP-2-acetamido-2,6-dideoxy-beta-L-arabino-hexos-4-ulose; UDP-4-amino-4,6-dideoxy-N-acetyl-beta-L-altrosamine; UDP-2,4-bis(acetamido)-2,4,6-trideoxy-beta-L-altropyranose; 2,4-Bis(acetamido)-2,4,6-trideoxy-beta-L-altropyranose; Pseudaminic acid; CMP-pseudaminic acid; UDP-N,N'-diacetylbacillosamine; UDP-2-acetamido-3-amino-2,3-dideoxy-alpha-D-glucuronate; UDP-2-acetamido-2-deoxy-alpha-D-ribo-hex-3-uluronate; N,N'-Diacetyllegionaminate; CMP-N,N'-diacetyllegionaminate; 2,4-Diacetamido-2,4,6-trideoxy-D-mannopyranose; GDP-4-amino-4,6-dideoxy-alpha-D-mannose; GDP-4-acetamido-4,6-dideoxy-alpha-D-mannose; 3-Deoxy-D-glycero-D-galacto-non-2-ulopyranosonate; N-Acetylmuramic acid alpha-1-phosphate; 3-Deoxy-D-glycero-D-galacto-non-2-ulopyranosonate 9-phosphate; CMP-3-deoxy-D-glycero-D-galacto-non-2-ulopyranosonate; alpha-D-Galactosamine 1-phosphate

Name of this pathway: Amino sugar and nucleotide sugar metabolism - Burkholderia thailandensis 2002721643
KEGG pathway bthl00520
Class: Metabolism > Carbohydrate metabolism

Modules complete in this genome
- UDP-Glc biosynthesis, Glc => UDP-Glc (M00549)
- UDP-GlcNAc biosynthesis, prokaryotes, Fru-6P => UDP-GlcNAc (M00909)
- UDP-MurNAc biosynthesis, Fru-6P => UDP-MurNAc (M00995)
- GDP-D-Rha4N biosynthesis, Fru-6P => GDP-D-Rha4N (M01006)
- UDP-MurNAc biosynthesis, anhMurNAc => UDP-MurNAc (M00996)
- GDP-Man biosynthesis, Fru-6P => GDP-Man (M01000)

Related pathways
- Glycolysis / Gluconeogenesis; Pentose and glucuronate interconversions; Fructose and mannose metabolism; Galactose metabolism; Ascorbate and aldarate metabolism; Starch and sucrose metabolism; Polyketide sugar unit biosynthesis; Acarbose and validamycin biosynthesis; Lipopolysaccharide biosynthesis; Peptidoglycan biosynthesis
